One subsystem of AGORA2 Escherichia coli KTE35, a genome-scale metabolic model of Escherichia coli KTE35, version 2.01: 6 reactions and 2 genes.

reaction | equation | compartment | EC | gene rule | PMID
7-alpha-hydroxysteroid dehydrogenase | Cholate + NAD+ <-> 3alpha,12alpha-Dihydroxy-7-oxo-5beta-cholanate + H+ + NADH | cytosol | - | - | -
7-alpha hydroxysteroid dehydrogenase, NAD+ dependent, cholate specific, periplasmatic | Cholate [periplasm] + NAD+ [cytosol] <-> 3alpha,12alpha-Dihydroxy-7-oxo-5beta-cholanate [periplasm] + H+ [cytosol] + NADH [cytosol] | several | - | - | -
7-alpha hydroxysteroid dehydrogenase, NAD+ dependent, chenodeoxycholate specific, periplasmatic | chenodeoxycholate [periplasm] + NAD+ [cytosol] <-> 7-Dehydrochenodeoxycholate [periplasm] + H+ [cytosol] + NADH [cytosol] | several | - | - | -
Glycodeoxycholate hydrolysis by bile salt hydrolase (EC 3.5.1.24), periplasmatic | Glycodeoxycholic Acid + H2O -> deoxycholic acid + Glycine + H+ | periplasm | - | - | -
rxn03289 | 3alpha,7alpha,12alpha,24-Tetrahydroxy-5beta-cholestanoyl-CoA + NAD+ <-> 3alpha,7alpha,12alpha-trihydroxy-24-oxo-5beta-cholestan-26-oyl-CoA(4-) + H+ + NADH | cytosol | - | WC3_RS00570 or WC3_RS08335 | -
Taurodeoxycholate hydrolysis by bile salt hydrolase (EC 3.5.1.24), periplasmatic | H2O + Taurodeoxycholic acid -> deoxycholic acid + Taurine | periplasm | - | - | -

Subsystem: Bile acid metabolism